# Sulfur cycle - Musca domestica (house fly)
KEGG pathway mde01320
Organism: Musca domestica (house fly) (Eukaryotes > Animals > Insects > Diptera)
Genes are placed on KEGG's reference pathway by orthology. The organism may not use every step.
Class: Pathway map

## Reactions
  Sulfate => Adenylyl sulfate. ATP + Sulfate <=> Diphosphate + Adenylyl sulfate (R00529, EC 2.7.7.4). Catalysed by 3'-phosphoadenosine 5'-phosphosulfate synthase: Papss (101901501).
  Adenylyl sulfate => 3'-Phosphoadenylyl sulfate. ATP + Adenylyl sulfate <=> ADP + 3'-Phosphoadenylyl sulfate (R00509, EC 2.7.1.25). Catalysed by 3'-phosphoadenosine 5'-phosphosulfate synthase: Papss.
